# Phosphatidylcholine Biosynthesis PC(22:1(13Z)/14:1(9Z)) (SMP0131169, PW132837)

Organism: Mus musculus
Category: Metabolite Pathway / Metabolic
Propagated by homology from PW015696

## Summary
Phosphatidylcholines (PC) are a class of phospholipids that incorporate a phosphocholine headgroup into a diacylglycerol backbone. They are the most abundant phospholipid in eukaryotic cell membranes and has both structural and signalling roles. In eukaryotes, there exist two phosphatidylcholine biosynthesis pathways: the Kennedy pathway and the methylation pathway. The Kennedy pathway begins with the direct phosphorylation of free choline into phosphocholine followed by conversion into CDP-choline and subsequently phosphatidylcholine. It is the major synthesis route in animals. The methylation pathway involves the 3 successive methylations of phosphatidylethanolamine to form phosphatidylcholine. The first reaction of the Kennedy pathway involves the cytosol-localized enzyme choline/ethanolamine kinase catalyzing the conversion of choline into phosphocholine. Second, choline-phosphate cytidylyltransferase, localized to the endoplasmic reticulum membrane, catalyzes the conversion of phosphocholine to CDP-choline. Last, choline/ethanolaminephosphotransferase catalyzes phosphatidylcholine biosynthesis from CDP-choline. It requires either magnesium or manganese ions as cofactors. A parallel Kennedy pathway forms phosphatidylethanolamine from ethanolamine - the only difference being a different enzyme, ethanolamine-phosphate cytidylyltransferase, catalyzing the second step. Phosphatidylethanolamine is also synthesized from phosphatidylserine in the mitochondrial membrane by phosphatidylserine decarboxylase. Phosphatidylethanolamine funnels into the methylation pathway in which phosphatidylethanolamine N-methyltransferase (PEMT) then catalyzes three sequential N-methylation steps to convert phosphatidylethanolamine to phosphatidylcholine. PEMT uses S-adenosyl-L-methionine as a methyl donor.

## Proteins
Ethanolamine-phosphate cytidylyltransferase (Pcyt2, Q922E4); Phosphatidylethanolamine N-methyltransferase (Pemt, Q61907); Phosphatidylethanolamine N-methyltransferase (Pemt, Q8R0I1); Choline-phosphate cytidylyltransferase; Choline/ethanolamine kinase; Choline/EthanolaminePhosphoTransferase

## Genes in the diagram
Chka, Cept1

## Metabolites
Adenosine diphosphate; Adenosine triphosphate; Carbon dioxide; CDP-Choline; CDP-ethanolamine; Choline; Cytidine monophosphate; Cytidine triphosphate; DG(22:1(13Z)/14:1(9Z)/0:0); Ethanolamine; Hydrogen Ion; O-Phosphoethanolamine; PC(22:1(13Z)/14:1(9Z)); PE(22:1(13Z)/14:1(9Z)); PE-NMe(22:1(13Z)/14:1(9Z)); PE-NMe2(22:1(13Z)/14:1(9Z)); Phosphorylcholine; PS(22:1(13Z)/14:1(9Z)); Pyrophosphate; S-Adenosylhomocysteine; S-Adenosylmethionine

## Reactions among these elements
1. Ethanolamine + Adenosine triphosphate => O-Phosphoethanolamine + Adenosine diphosphate + Hydrogen Ion; catalyst: Choline/ethanolamine kinase (Chka)
2. Cytidine triphosphate + O-Phosphoethanolamine => Pyrophosphate + CDP-ethanolamine; catalyst: Ethanolamine-phosphate cytidylyltransferase (Pcyt2)
3. CDP-ethanolamine + DG(22:1(13Z)/14:1(9Z)/0:0) => Cytidine monophosphate + PE(22:1(13Z)/14:1(9Z)); catalyst: Choline/ethanolaminephosphotransferase
4. S-Adenosylmethionine + PE(22:1(13Z)/14:1(9Z)) => S-Adenosylhomocysteine + PE-NMe(22:1(13Z)/14:1(9Z)); catalyst: Phosphatidylethanolamine N-methyltransferase
5. PE-NMe(22:1(13Z)/14:1(9Z)) + S-Adenosylmethionine => PE-NMe2(22:1(13Z)/14:1(9Z)) + S-Adenosylhomocysteine; catalyst: Phosphatidylethanolamine N-methyltransferase
6. S-Adenosylmethionine + PE-NMe2(22:1(13Z)/14:1(9Z)) => S-Adenosylhomocysteine + PC(22:1(13Z)/14:1(9Z)); catalyst: Phosphatidylethanolamine N-methyltransferase
7. Choline + Adenosine triphosphate => Phosphorylcholine + Adenosine diphosphate; catalyst: Choline/ethanolamine kinase (Chka)
8. Phosphorylcholine + Cytidine triphosphate + Hydrogen Ion => CDP-Choline + Pyrophosphate; catalyst: Choline-phosphate cytidylyltransferase (Pcyt1a)
9. CDP-Choline + DG(22:1(13Z)/14:1(9Z)/0:0) => Cytidine monophosphate + Hydrogen Ion + PC(22:1(13Z)/14:1(9Z)); catalyst: Choline/ethanolaminephosphotransferase
10. PS(22:1(13Z)/14:1(9Z)) => PE(22:1(13Z)/14:1(9Z)) + Carbon dioxide; catalyst: Phosphatidylserine decarboxylase

## References
PMID 8307580, PMID 7918629, PMID 9148929, PMID 15489334, PMID 21183079, PMID 9714798, PMID 10706593, PMID 19468303